One subsystem of KBase model GCF_000183425.1, a genome-scale metabolic model of Marivirga tractuosa DSM 4126: 4 reactions and 2 genes.
The model file names no subsystems; reactions are grouped by the subsystem or pathway that their identifiers have in BiGG, VMH, KEGG or MetaCyc, so a group may be only a fragment of its pathway.

reaction | equation | compartment | EC | gene rule | PMID
glycerone-phosphate phosphate-lyase (methylglyoxal-forming) | Glycerone-phosphate → Phosphate + 2-Oxopropanal | cytosol | 4.2.3.3 | FTRAC_RS04285 | -
ATP:propanoate adenylyltransferase | PPi + Propionyladenylate → ATP + Propionate | cytosol | 6.2.1.1, 6.2.1.17 | FTRAC_RS09640 | -
Propanoate:CoA ligase (ADP-forming) | ATP + CoA + Propionate ⇌ ADP + Phosphate + Propionyl-CoA | cytosol | 6.2.1.13 | FTRAC_RS09640 | -
Propionyladenylate:CoA propionyltransferase | CoA + Propionyladenylate → AMP + H+ + Propionyl-CoA | cytosol | 6.2.1.1, 6.2.1.17 | FTRAC_RS09640 | -

Genes: FTRAC_RS04285, FTRAC_RS09640

Subsystem: Propanoate metabolism